Pyrimidine metabolism in Deinococcus proteolyticus MRP
Subsystem of KBase model GCF_000190555.1, a genome-scale metabolic model of Deinococcus proteolyticus MRP. It holds 38 reactions and 33 genes.
The model file names no subsystems; reactions are grouped by the subsystem or pathway that their identifiers have in BiGG, VMH, KEGG or MetaCyc, so a group may be only a fragment of its pathway.

- ATP + CMP + H+ <=> ADP + CDP in the cytosol. ATP:CMP phosphotransferase (EC 2.7.4.14, 2.7.4.25), encoded by IO79_RS09700. KEGG R00512.
- CDP + trdrd => H2O + dCDP + trdox in the cytosol. 2'-Deoxycytidine diphosphate:oxidized-thioredoxin 2'-oxidoreductase (EC 1.17.4.1), encoded by IO79_RS11025 and IO79_RS11020 and IO79_RS11030. KEGG R02024.
- ATP + dCDP <=> ADP + dCTP in the cytosol. ATP:dCDP phosphotransferase (EC 2.7.4.6), encoded by IO79_RS06490. KEGG R02326.
- ATP + H+ + dCMP <=> ADP + dCDP in the cytosol. ATP:dCMP phosphotransferase (EC 2.7.4.14, 2.7.4.25), encoded by IO79_RS09700. KEGG R01665.
- NADPH + H+ + trdox <=> NADP + trdrd in the cytosol. NADPH:oxidized-thioredoxin oxidoreductase (EC 1.6.4.5, 1.8.1.9), encoded by IO79_RS11965 and IO79_RS04235 and IO79_RS08690 and IO79_RS04415. KEGG R02016.
- UDP + trdrd => H2O + dUDP + trdox in the cytosol. 2'-Deoxyuridine 5'-diphosphate:oxidized-thioredoxin 2'-oxidoreductase (EC 1.17.4.1), encoded by IO79_RS11025 and IO79_RS11020 and IO79_RS11030. KEGG R02018.
- ATP + dUDP <=> ADP + dUTP in the cytosol. ATP:dUDP phosphotransferase (EC 2.7.4.6), encoded by IO79_RS06490. KEGG R02331.
- H2O + dUTP => PPi + 2 H+ + dUMP in the cytosol. dUTP nucleotidohydrolase (EC 3.6.1.19, 3.6.1.23), encoded by IO79_RS07985. KEGG R02100.
- ATP + Deoxyuridine <=> ADP + H+ + dUMP in the cytosol. ATP:deoxyuridine 5'-phosphotransferase (EC 2.7.1.21), encoded by IO79_RS13060. KEGG R02099.
- H2O + dUMP => Phosphate + Deoxyuridine in the cytosol. 2'-Deoxyuridine 5'-monophosphate phosphohydrolase (EC 3.1.3.5), encoded by IO79_RS10630 or IO79_RS02570. KEGG R02102.
- Phosphate + Deoxyuridine <=> Uracil + deoxyribose-1-phosphate in the cytosol. deoxyuridine:orthophosphate 2-deoxy-D-ribosyltransferase (EC 2.4.2.1, 2.4.2.23, 2.4.2.3), encoded by IO79_RS05970 or IO79_RS08200. KEGG R02484.
- Uracil + ribose-5-phosphate => H2O + Pseudouridine 5'-phosphate in the cytosol. uracil hydro-lyase (adding D-ribose 5-phosphate;pseudouridine-5'-phosphate-forming) (EC 3.2.-.-, 4.2.1.70), encoded by (IO79_RS06360 and IO79_RS02420) or (IO79_RS04625 and IO79_RS05350 and IO79_RS05710). KEGG R01055.
- Uracil + PRPP => PPi + H+ + UMP in the cytosol. UMP:diphosphate phospho-alpha-D-ribosyltransferase (EC 2.4.2.9), encoded by IO79_RS04560 and IO79_RS07055. KEGG R00966.
- H2O + UMP => Phosphate + Uridine in the cytosol. Uridine 5'-monophosphate phosphohydrolase (EC 3.1.3.5), encoded by IO79_RS10630. KEGG R00963.
- Phosphate + Uridine <=> Uracil + Ribose 1-phosphate in the cytosol. Uridine:phosphate alpha-D-ribosyltransferase (EC 2.4.2.2, 2.4.2.3), encoded by IO79_RS08200. KEGG R01876.
- Phosphate + Cytidine <=> Cytosine + Ribose 1-phosphate in the cytosol. Cytidine:orthophosphate alpha-D-ribosyltransferase (EC 2.4.2.2), encoded by IO79_RS08200. KEGG R02296.
- ATP + H+ + UMP => ADP + UDP in the cytosol. ATP:UMP phosphotransferase (EC 2.7.4.14, 2.7.4.22, 2.7.4.4), no gene assigned. KEGG R00158.
- 2 H+ + Glucose-1-phosphate + UMP => H2O + UDP-glucose in the cytosol. UDP-glucose glucophosphohydrolase (EC 3.6.1.45, 3.6.1.8, 3.6.1.9), no gene assigned. KEGG R00287.
- 5-10-Methylenetetrahydrofolate + dUMP => dTMP + Dihydrofolate in the cytosol. 5,10-Methylenetetrahydrofolate:dUMP C-methyltransferase (EC 2.1.1.45), encoded by IO79_RS08820. KEGG R02101.
- H2O + dTMP => Phosphate + Thymidine in the cytosol. Thymidylate 5'-phosphohydrolase (EC 3.1.3.35, 3.1.3.5), encoded by IO79_RS10630. KEGG R01569.
- ATP + Thymidine <=> ADP + H+ + dTMP in the cytosol. ATP:thymidine 5'-phosphotransferase (EC 2.7.1.21), encoded by IO79_RS13060. KEGG R01567.
- ATP + H+ + dTMP <=> ADP + dTDP in the cytosol. ATP:dTMP phosphotransferase (EC 2.7.4.12, 2.7.4.13, 2.7.4.9), encoded by IO79_RS08480. KEGG R02094.
- ATP + dTDP <=> ADP + TTP in the cytosol. ATP:dTDP phosphotransferase (EC 2.7.4.6), encoded by IO79_RS06490. KEGG R02093.
- ATP + CDP <=> ADP + CTP in the cytosol. ATP:CDP phosphotransferase (EC 2.7.4.6), encoded by IO79_RS06490. KEGG R00570.
- ATP + NH3 + UTP <=> ADP + Phosphate + CTP + 2 H+ in the cytosol. UTP:ammonia ligase(ADP-forming) (EC 6.3.4.2), encoded by IO79_RS02545. KEGG R00571.
- H2O + dCMP => Phosphate + Deoxycytidine in the cytosol. 2'-Deoxycytidine 5'-monophosphate phosphohydrolase (EC 3.1.3.-, 3.1.3.5), encoded by IO79_RS10630. KEGG R01664.
- H2O + H+ + Deoxycytidine => NH3 + Deoxyuridine in the cytosol. Deoxycytidine aminohydrolase (EC 3.5.4.14, 3.5.4.5), encoded by IO79_RS01340. KEGG R02485.
- H2O + H+ + dCMP => NH3 + dUMP in the cytosol. dCMP aminohydrolase (EC 3.5.4.12), encoded by IO79_RS08825. KEGG R01663.
- PRPP + Orotate => PPi + H+ + Orotidylic acid in the cytosol. Orotidine-5'-phosphate:diphosphate phospho-alpha-D-ribosyl-transferase (EC 2.4.2.10), encoded by IO79_RS01560. KEGG R01870.
- H+ + Orotidylic acid => CO2 + UMP in the cytosol. orotidine-5'-phosphate carboxy-lyase (UMP-forming) (EC 4.1.1.23), encoded by IO79_RS06530. KEGG R00965.
- H2O + S-Dihydroorotate <=> H+ + N-Carbamoyl-L-aspartate in the cytosol. (S)-Dihydroorotate amidohydrolase (EC 3.5.2.3), encoded by IO79_RS07040. KEGG R01993.
- H2O + CMP => Phosphate + Cytidine in the cytosol. Cytidine-5'-monophosphate phosphohydrolase (EC 3.1.3.5, 3.1.3.91), encoded by IO79_RS10630. KEGG R00511.
- ITP + Cytidine <=> CMP + H+ + IDP in the cytosol. ITP:cytidine 5'-phosphotransferase (EC 2.7.1.48), encoded by IO79_RS09700. KEGG R00962.
- H2O + H+ + Cytidine => NH3 + Uridine in the cytosol. Cytidine aminohydrolase (EC 3.5.4.5), encoded by IO79_RS01340. KEGG R01878.
- H2O + 2 ATP + L-Glutamine + H2CO3 => 2 ADP + Phosphate + L-Glutamate + 2 H+ + Carbamoylphosphate in the cytosol. hydrogen-carbonate:L-glutamine amido-ligase (ADP-forming, carbamate-phosphorylating) (EC 6.3.5.5), encoded by IO79_RS01140 and IO79_RS02640. KEGG R00575.
- L-Aspartate + Carbamoylphosphate => Phosphate + H+ + N-Carbamoyl-L-aspartate in the cytosol. Carbamoyl-phosphate:L-aspartate carbamoyltransferase (EC 2.1.3.2), encoded by IO79_RS07050. KEGG R01397.
- ATP + UDP <=> ADP + UTP in the cytosol. ATP:UDP phosphotransferase (EC 2.7.4.6), encoded by IO79_RS06490. KEGG R00156.
- H2O + ATP + L-Glutamine + UTP => ADP + Phosphate + L-Glutamate + CTP + 2 H+ in the cytosol. UTP:L-glutamine amido-ligase (ADP-forming) (EC 6.3.4.2), encoded by IO79_RS02545. KEGG R00573.

Genes: IO79_RS09700, IO79_RS06490, IO79_RS10630, IO79_RS06530, IO79_RS08825, IO79_RS01560, IO79_RS07040, IO79_RS13060, IO79_RS06360, IO79_RS02420, IO79_RS04625, IO79_RS05350, IO79_RS05710, IO79_RS04560, IO79_RS07055, IO79_RS02545, IO79_RS07050, IO79_RS01140, IO79_RS02640, IO79_RS08200, IO79_RS01340, IO79_RS11025, IO79_RS11020, IO79_RS11030, IO79_RS02570, IO79_RS05970, IO79_RS07985, IO79_RS08480, IO79_RS11965, IO79_RS04235, IO79_RS08690, IO79_RS04415, IO79_RS08820